A KEGG organism pathway
Organism: Leclercia sp. LSNIH3 (Prokaryotes > Bacteria > Enterobacteria > Leclercia)
Genes are placed on KEGG's reference pathway by orthology. The organism may not use every step.

[Reactions]
- 3-[(3aS,4S,5R,7aS)-5-Hydroxy-7a-methyl-1-oxooctahydro-1H-inden-4-yl]-3-oxopropanoyl-CoA => Acetyl-CoA + (3aS,4S,5R,7aS)-5-Hydroxy-7a-methyl-1-oxooctahydro-1H-indene-4-carboxyl-CoA. 3-[(3aS,4S,5R,7aS)-5-Hydroxy-7a-methyl-1-oxooctahydro-1H-inden-4-yl]-3-oxopropanoyl-CoA + CoA <=> (3aS,4S,5R,7aS)-5-Hydroxy-7a-methyl-1-oxooctahydro-1H-indene-4-carboxyl-CoA + Acetyl-CoA (R13479, EC 2.3.1.16). Catalysed by acetyl-CoA acyltransferase: fadA (C3F35_12910), fadI (C3F35_18740).
- 9-Carboxy-6-methyl-3,7-dioxononanoyl-CoA => Acetyl-CoA + 7-Carboxy-4-methyl-5-oxoheptanoyl-CoA. 9-Carboxy-6-methyl-3,7-dioxononanoyl-CoA + CoA <=> 7-Carboxy-4-methyl-5-oxoheptanoyl-CoA + Acetyl-CoA (R13483, EC 2.3.1.16). Catalysed by acetyl-CoA acyltransferase: fadA, fadI.
- 3,24-Dioxocholest-4-en-26-oyl-CoA => Propanoyl-CoA + 3-Oxochol-4-en-24-oyl-CoA. 3,24-Dioxocholest-4-en-26-oyl-CoA + CoA <=> 3-Oxochol-4-en-24-oyl-CoA + Propanoyl-CoA (R13467, EC 2.3.1.16). Catalysed by acetyl-CoA acyltransferase: fadA, fadI.
- 3,22-Dioxochol-4-en-24-oyl-CoA => Acetyl-CoA + 3-Oxopregnene-20-carboxyl-CoA. 3,22-Dioxochol-4-en-24-oyl-CoA + CoA <=> 3-Oxopregnene-20-carboxyl-CoA + Acetyl-CoA (R13471, EC 2.3.1.16). Catalysed by acetyl-CoA acyltransferase: fadA, fadI.

The pathway described above: Steroid degradation - Leclercia sp. LSNIH3
KEGG pathway leh00984
Class: Metabolism > Xenobiotics biodegradation and metabolism
